Path2Models BMID000000140548: Steroid degradation
Organism: Staphylococcus pseudintermedius (strain HKU10-03)
6 reactions and 1 gene.
The model assigns no subsystems; reactions are grouped by the KEGG pathway of their KEGG reaction, so a group may be only a fragment of its pathway. Arrows are two-way because the pipeline did not curate directions.

1. 4,5:9,10-diseco-3-hydroxy-5,9,17-trioxoandrosta-1(10),2-diene-4-oate hydrolase ( (2Z,4Z)-2-hydroxyhexa-2,4-dienoate-forming) (MNXR61251_i), EC 3.7.1.17
   H2O + 3-Hydroxy-5,9,17-trioxo-4,5:9,10-disecoandrosta-1(10),2-dien-4-oate <=> H(+) + 2-Hydroxy-cis-hex-2,4-dienoate + 9,17-dioxo-1,2,3,4,10,19-hexanorandrostan-5-oate  (intracellular)

2. 3,4-Dihydroxy-9,10-secoandrosta-1,3,5(10)-triene-9,17-dione:oxygen 4,5-oxidoreductase (decyclizing) (MNXR56775_i), EC 1.13.11.25
   H(+) + 3-Hydroxy-5,9,17-trioxo-4,5:9,10-disecoandrosta-1(10),2-dien-4-oate <=> 3,4-dihydroxy-9,10-secoandrosta-1,3,5(10)-triene-9,17-dione + dioxygen  (intracellular)

3. 3-hydroxy-9,10-secoandrosta-1,3,5(10)-triene-9,17-dione,FMNH2:oxygen oxidoreductase (MNXR61233_i), EC 1.14.14.12
   H(+) + H2O + 3,4-dihydroxy-9,10-secoandrosta-1,3,5(10)-triene-9,17-dione + flavin mononucleotide <=> FMNH2 + dioxygen + 3-hydroxy-9,10-secoandrosta-1,3,5(10)-triene-9,17-dione  (intracellular)
   Genes: MetaCyc_GH0P_2030_MONOMER

4. R09885 (MNXR19078_i)
   3-hydroxy-9,10-secoandrosta-1,3,5(10)-triene-9,17-dione <=> 9alpha-hydroxyandrosta-1,4-diene-3,17-dione  (intracellular)

5. androsta-1,4-diene-3,17-dione,NADH:oxygen oxidoreductase (9alpha-hydroxylating) (MNXR19062_i), EC 1.14.13.142
   H2O + 9alpha-hydroxyandrosta-1,4-diene-3,17-dione + NAD(+) <=> H(+) + NADH(2-) + androsta-1,4-diene-3,17-dione + dioxygen  (intracellular)

6. androstenedione:acceptor Delta1-oxidoreductase (MNXR58216_i), EC 1.3.99.4
   androstenedione + an oxidized electron acceptor <=> AH2 + androsta-1,4-diene-3,17-dione  (intracellular)